A KEGG organism pathway
Organism: Jeongeupia sp. USM3 (Prokaryotes > Bacteria > Betaproteobacteria > Jeongeupia)
The steps and any description are KEGG's general ones. This genome's genes are matched to them by orthology.
Only part of this genome's gene assignments is listed here.

## Reaction sequence 1 (genes listed for only part of it)
1. Glycine => L-Serine. 5,10-Methylenetetrahydrofolate + Glycine + H2O <=> Tetrahydrofolate + L-Serine (R00945, EC 2.1.2.1). Catalysed by glycine hydroxymethyltransferase: glyA (BJP62_00775).
2. L-Serine => Hydroxypyruvate. Reaction R00588.
3. Hydroxypyruvate => D-Glycerate. D-Glycerate + NAD+ <=> Hydroxypyruvate + NADH + H+ (R01388, EC 1.1.1.29). Catalysed by glycerate dehydrogenase: BJP62_04380.
4. D-Glycerate => 2-Phospho-D-glycerate. Reaction R08572.
5. 2-Phospho-D-glycerate <=> Phosphoenolpyruvate. 2-Phospho-D-glycerate <=> Phosphoenolpyruvate + H2O (R00658, EC 4.2.1.11). Catalysed by enolase 1/2/3: BJP62_02590.
6. Phosphoenolpyruvate => Oxaloacetate. Orthophosphate + Oxaloacetate <=> H2O + Phosphoenolpyruvate + CO2 (R00345, EC 4.1.1.31). Catalysed by phosphoenolpyruvate carboxylase: BJP62_08965.
7. Oxaloacetate => (S)-Malate. (S)-Malate + NAD+ <=> Oxaloacetate + NADH + H+ (R00342, EC 1.1.1.37). Catalysed by malate dehydrogenase: BJP62_00865.
8. (S)-Malate => L-Malyl-CoA. Reaction R01256.
9. L-Malyl-CoA => Glyoxylate. Reaction R00473.
10. Glyoxylate => Glycine. Reaction R00588.

## Reaction sequence 2 (genes listed for only part of it)
1. 3-Phospho-D-glycerate => 3-Phosphonooxypyruvate. Reaction R01513.
2. 3-Phosphonooxypyruvate => O-Phospho-L-serine. O-Phospho-L-serine + 2-Oxoglutarate <=> 3-Phosphonooxypyruvate + L-Glutamate (R04173, EC 2.6.1.52). Catalysed by phosphoserine aminotransferase: BJP62_00150.
3. O-Phospho-L-serine => L-Serine. O-Phospho-L-serine + H2O <=> L-Serine + Orthophosphate (R00582, EC 3.1.3.3). Catalysed by phosphoserine phosphatase: BJP62_02230.

## Reaction sequence 3 (genes listed for only part of it)
1. D-Ribulose 5-phosphate + Formaldehyde => D-arabino-Hex-3-ulose 6-phosphate. Reaction R05338.
2. D-arabino-Hex-3-ulose 6-phosphate => D-Fructose 6-phosphate. Reaction R05339.
3. D-Fructose 6-phosphate => D-Fructose 1,6-bisphosphate. ATP + D-Fructose 6-phosphate <=> ADP + D-Fructose 1,6-bisphosphate (R00756, EC 2.7.1.11). Catalysed by ATP-dependent phosphofructokinase / diphosphate-dependent phosphofructokinase: BJP62_14660, BJP62_16710.
4. D-Fructose 1,6-bisphosphate <=> D-Glyceraldehyde 3-phosphate. D-Fructose 1,6-bisphosphate <=> Glycerone phosphate + D-Glyceraldehyde 3-phosphate (R01068, EC 4.1.2.13). Catalysed by fructose-bisphosphate aldolase, class II: BJP62_13770.

## Further reactions
* Acetate <=> Acetyl phosphate. ATP + Acetate <=> ADP + Acetyl phosphate (R00315, EC 2.7.2.1). Catalysed by acetate kinase: BJP62_11790.
* Acetyl phosphate <=> Acetyl-CoA. Acetyl-CoA + Orthophosphate <=> CoA + Acetyl phosphate (R00230, EC 2.3.1.8). Catalysed by phosphate acetyltransferase: BJP62_11785; phosphate acetyltransferase: BJP62_17590.
* Acetate <=> Acetyl-CoA. ATP + Acetate + CoA <=> AMP + Diphosphate + Acetyl-CoA (R00235, EC 6.2.1.1). Catalysed by acetyl-CoA synthetase: BJP62_15215.
* (2R)-3-Sulfolactate => 3-Sulfopyruvate. (2R)-3-Sulfolactate + NAD+ <=> 3-Sulfopyruvate + NADH + H+ (R07136, EC 1.1.1.37). Catalysed by malate dehydrogenase: BJP62_00865.
* L-Serine => 5,10-Methylenetetrahydromethanopterin. L-Serine + 5,6,7,8-Tetrahydromethanopterin <=> 5,10-Methylenetetrahydromethanopterin + Glycine + H2O (R09099, EC 2.1.2.1). Catalysed by glycine hydroxymethyltransferase: glyA.
* 2-Phospho-D-glycerate <=> 3-Phospho-D-glycerate (R01518, EC 5.4.2.11, 5.4.2.12). Catalysed by 2,3-bisphosphoglycerate-dependent phosphoglycerate mutase: gpmA (BJP62_08785); 2,3-bisphosphoglycerate-independent phosphoglycerate mutase: BJP62_07850.
* Pyruvate => Phosphoenolpyruvate. ATP + Pyruvate + H2O <=> AMP + Phosphoenolpyruvate + Orthophosphate (R00199, EC 2.7.9.2). Catalysed by pyruvate, water dikinase: BJP62_01445.
* S-(Hydroxymethyl)glutathione => S-Formylglutathione. S-(Hydroxymethyl)glutathione + NAD+ <=> S-Formylglutathione + NADH + H+ (R06983, EC 1.1.1.284). Catalysed by S-(hydroxymethyl)glutathione dehydrogenase / alcohol dehydrogenase: BJP62_03540.
* S-Formylglutathione => Formate. S-Formylglutathione + H2O <=> Formate + Glutathione (R00527, EC 3.1.2.12). Catalysed by S-formylglutathione hydrolase: BJP62_03535.

The pathway described above: Methane metabolism - Jeongeupia sp. USM3
KEGG pathway jeu00680
Class: Metabolism > Energy metabolism
